ecModel (SysBioChalmers/EnzymeConstrained_humanModels), a genome-scale metabolic model of Homo sapiens: subsystems with one or two reactions

R group synthesis
1. R Group Artificial Flux (C16:1) (ARTFR12)
   H+ [mitochondria] + NADPH [mitochondria] + palmitoleoyl-CoA [cytosol] → NADP+ [mitochondria] + R Group 1 Coenzyme A [cytosol]

Beta oxidation of odd-chain fatty acids (peroxisomal)
1. HMR 3056 (HMR_3056)
   10 CoA + 10 H2O + 10 NAD+ + 10 O2 + tricosanoyl-CoA → 10 acetyl-CoA + 10 H+ + 10 H2O2 + 10 NADH + propanoyl-CoA  (peroxisome)

Glucocorticoid biosynthesis
1. (No1) (HMR_1979No1)
   NAD+ [cytosol] + pregnenolone [cytosol] + 0.0023148 prot_P26439 [extracellular] → H+ [cytosol] + NADH [cytosol] + pregn-5-ene-3,20-dione [cytosol]
   Genes: HSD3B2
2. (No1) (HMR_1980No1)
   pregn-5-ene-3,20-dione [cytosol] + 5.6805e-08 prot_P26439 [extracellular] → progesterone [cytosol]
   Genes: HSD3B2

Heme synthesis
1. Protoporphyrinogen Oxidase, Mitochondrial (No1) (PPPGOmNo1)
   3 O2 [mitochondria] + 2 protoporphyrinogen IX [mitochondria] + 0.011111 prot_P50336 [extracellular] → 6 H2O [mitochondria] + 2 protoporphyrin [mitochondria]
   Genes: PPOX
2. Ferrochelatase, Mitochondrial (No1) (FCLTmNo1)
   Fe2+ [mitochondria] + protoporphyrin [mitochondria] + 0.0027778 prot_P22830 [extracellular] → 2 H+ [mitochondria] + heme [mitochondria]
   Genes: FECH

Triacylglycerol synthesis
1. Lipase (No1) (LPS2No1)
   1,2-diacylglycerol-LD-TAG pool [cytosol] + H2O [cytosol] + 5.7636e-07 prot_P06858 [extracellular] → 1-acylglycerol-3P-LD-TG1 pool [cytosol] + H+ [cytosol] + R Total [cytosol]
   Genes: LPL
2. Lipase (No1) (LPS3No1)
   1-acylglycerol-3P-LD-TG1 pool [cytosol] + H2O [cytosol] + 0.00024582 prot_Q99685 [extracellular] → glycerol [cytosol] + H+ [cytosol] + R Total 2 Position [cytosol]
   Genes: MGLL

Phenylalanine metabolism
1. Phenylalanine Transaminase, Mitochondrial (No1) (PHETA1mNo1)
   AKG [mitochondria] + phenylalanine [mitochondria] + 6.3131e-07 prot_P00505 [extracellular] → glutamate [mitochondria] + phenylpyruvate [mitochondria]
   Genes: GOT2
2. Phenylalanine Transaminase, Mitochondrial (reversible) (No1) (PHETA1m_REVNo1)
   glutamate [mitochondria] + phenylpyruvate [mitochondria] + 2.5253e-06 prot_P00505 [extracellular] → AKG [mitochondria] + phenylalanine [mitochondria]
   Genes: GOT2

Vitamin B2 metabolism
1. FAD Diphosphatase (No1) (FADDPleNo1)
   FAD + H2O + 4.2735e-07 prot_P22413 → AMP + 2 H+ + FMN  (extracellular)
   Genes: ENPP1

CoA synthesis
1. Phosphopantothenate-Cysteine Ligase (No1) (PPNCL3No1)
   ATP [cytosol] + cysteine [cytosol] + D-4-phosphopantothenate [cytosol] + 0.00049603 prot_Q9HAB8 [extracellular] → (R)-4-phosphopantothenoyl-cysteine [cytosol] + AMP [cytosol] + H+ [cytosol] + PPi [cytosol]
   Genes: PPCS